One subsystem of Model Exported from COBRA Toolbox (hongzhonglu/yeast_GEM_multi_omics_analysis), a genome-scale metabolic model of Saccharomyces cerevisiae S288C: 5 reactions and 6 genes.

1. glucosamine-6-phosphate deaminase
   alpha-D-glucosamine 6-phosphate + H2O → ammonium + D-fructose 6-phosphate  (cytoplasm)

2. UDP-N-acetylglucosamine diphosphorylase
   H+ + N-acetyl-alpha-D-glucosamine 1-phosphate + UTP ⇌ diphosphate + UDP-N-acetyl-alpha-D-glucosamine  (cytoplasm)
   Genes: QRI1 [YDL103C]

3. NADH:ferricytochrome-b5 oxidoreductase
   NADH + 2 Ferricytochrome b5 ⇌ H+ + NAD + 2 Ferrocytochrome b5  (cytoplasm)
   Genes: CBR1 [YIL043C] or PGA3 [YML125C]
   Note: added after new annotation (PR #142)

4. NADH-cytochrome b5 reductase 1 (EC 1.6.2.2) (Microsomal cytochrome b reductase) (P35)
   NADH + 2 Ferricytochrome b5 ⇌ H+ + NAD + 2 Ferrocytochrome b5  (cytoplasm)
   Genes: CBR1 [YIL043C] or MCR1 [YKL150W] or PGA3 [YML125C]
   Note: added after new annotation (PR #142)

5. [1,4-(N-Acetyl-beta-D-glucosaminyl)]n glycanohydrolase
   chitin + H2O ⇌ N-Acetyl-D-glucosamine  (cytoplasm)
   Genes: CTS2 [YDR371W] or CTS1 [YLR286C]
   Note: added after new annotation (PR #142)

Subsystem: Amino sugar and nucleotide sugar metabolism